L-valine biosynthesis in an organism or community that the file does not name
Subsystem of ec042 (PaulineGHG/aucomana), a genome-scale metabolic model of an organism or community that the file does not name. It holds 4 reactions and 10 genes.

1. putative acetolactate synthase isozyme I small subunit (partial) (ACETOLACTSYN-RXN)
   H+ + 2 pyruvate → (S)-2-acetolactate + CO2  (cytosol)
   Genes: (EC042_4026) or (EC042_0080) or (EC042_4025) or (EC042_0079) or (EC042_4146) or (EC042_4147) or (EC042_4756A)

2. ketol-acid reductoisomerase (ACETOLACTREDUCTOISOM-RXN)
   (S)-2-acetolactate + NADPH + H+ → (2R)-2,3-dihydroxy-3-methylbutanoate + NADP+  (cytosol)
   Genes: EC042_4152

3. dihydroxy-acid dehydratase (DIHYDROXYISOVALDEHYDRAT-RXN)
   (2R)-2,3-dihydroxy-3-methylbutanoate → H2O + 3-methyl-2-oxobutanoate  (cytosol)
   Genes: EC042_4149

4. branched-chain amino-acid aminotransferase (BRANCHED-CHAINAMINOTRANSFERVAL-RXN)
   L-valine + 2-oxoglutarate ⇌ L-glutamate + 3-methyl-2-oxobutanoate  (cytosol)
   Genes: EC042_4148